. (ModelSEED/MicrobiomeNotebooks): D-Alanine metabolism
Organism: Veillonella dispar ATCC 17748
3 reactions and 3 genes.
The model file names no subsystems; reactions are grouped by the subsystem or pathway that their identifiers have in BiGG, VMH, KEGG or MetaCyc, so a group may be only a fragment of its pathway.

1. alanine racemase, EC 5.1.1.1
   L-Alanine <=> D-Alanine  (cytosol)
   Genes: NBPJEL_01175

2. D-Alanine:2-oxoglutarate aminotransferase, EC 2.6.1.21
   2-Oxoglutarate + D-Alanine <=> Pyruvate + D-Glutamate  (cytosol)
   Genes: NBPJEL_02010

3. D-AlanineD-Alanine ligase (ADP-forming), EC 6.3.2.4
   ATP + 2 D-Alanine => ADP + Phosphate + H+ + Ala-Ala  (cytosol)
   Genes: NBPJEL_03860

Genes: NBPJEL_02010, NBPJEL_01175, NBPJEL_03860